Glutathione metabolism in Streptococcus gallolyticus
Subsystem of 315405.105 (emmamglass/ProbioticsAndWomensHealth), a genome-scale metabolic model of Streptococcus gallolyticus. It holds 6 reactions and 6 genes.
The model file names no subsystems; reactions are grouped by the subsystem or pathway that their identifiers have in BiGG, VMH, KEGG or MetaCyc, so a group may be only a fragment of its pathway.
Gene identifiers with a prefix, such as sga:GALLO_0709, appear to be sequence matches in KEGG and can belong to other species.

1. Isocitrate Dehydrogenase (Nadp+) (rxn33806_c), EC 1.1.1.42
   NADP + Isocitrate → NADPH + CO2 + 2-Oxoglutarate  (cytosol)
   Genes: sga:GALLO_0709 or btr:BT_2082

2. Cytosol Aminopeptidase (rxn31689_c), EC 3.4.11.1, 3.4.11.2, 3.4.11.23
   R-S-Cysteinylglycine + H2O ⇌ R-S-Alanine + Glycine  (cytosol)
   Genes: sga:GALLO_1143

3. L-cysteinylglycine dipeptidase (rxn32991_c), EC 3.4.11.1, 3.4.11.2, 3.4.11.23
   Cys-Gly + H2O ⇌ L-Cysteine + Glycine  (cytosol)
   Genes: sga:GALLO_1143

4. Gamma-Glutamylcysteine Synthetase (rxn27893_c), EC 6.3.2.2
   ATP + L-Glutamate + L-Cysteine → gamma-Glutamylcysteine + ADP + Phosphate + H+  (cytosol)
   Genes: sga:GALLO_2135

5. GLUTATHIONE PEROXIDASE 6 (rxn33349_c), EC 1.11.1.9
   H2O2 + 2 GSH → 2 H2O + Oxidized glutathione  (cytosol)
   Genes: sga:GALLO_1517

6. Glutathione Reductase (Nadph) (rxn32133_c), EC 1.6.4.2, 1.8.1.7
   NADPH + H+ + Oxidized glutathione ⇌ NADP + 2 GSH  (cytosol)
   Genes: sga:GALLO_1152

Genes: sga:GALLO_1517, sga:GALLO_0709, btr:BT_2082, sga:GALLO_1152, sga:GALLO_1143, sga:GALLO_2135